Protein export - Legionella pneumophila subsp. pneumophila Philadelphia 1 (serogroup 1)
KEGG pathway lpn03060
Organism: Legionella pneumophila subsp. pneumophila Philadelphia 1 (serogroup 1) (Prokaryotes > Bacteria > other Gammaproteobacteria > Legionella)
The steps and any description are KEGG's general ones. This genome's genes are matched to them by orthology.
Class: Genetic Information Processing > Folding, sorting and degradation

The protein export is the active transport of proteins from the cytoplasm to the exterior of the cell, or to the periplasmic compartment in Gram-negative bacteria. The sec dependent pathway is the general protein export system that transports newly synthesized proteins into or across the cell membrane. The translocation channel is formed from a conserved trimeric membrane protein complex, called the Sec61/SecY complex. The twin-arginine translocation (Tat) pathway is another protein transport system that transports folded proteins in bacteria, archaea, and chloroplasts. Many Tat systems comprise three functionally different membrane proteins, TatA, TatB, and TatC, but TatA and TatE seem to have overlapping functions, with TatA having by far the more important role.

## Genes
* secY (lpg0349): preprotein translocase SecY [K03076]
* secE (lpg0316): preprotein translocase, SecE subunit [K03073]
* secG (lpg2791): preprotein translocase, SecG subunit [K03075]
* secD (lpg2001): protein export protein SecD [K03072]
* secF (lpg2000): protein export protein SecF [K03074]
* yajC (lpg2002): transmembrane protein YajC, preprotein translocase subunit [K03210]
* lpg3002: inner membrane protein, 60 kDa [K03217]
* secA (lpg1463): preprotein translocase; secretion protein SecA [K03070; EC 7.4.2.8]
* secB (lpg2308): protein export protein SecB [K03071]
* ffh (lpg0400): signal recognition particle protein Ffh [K03106; EC 3.6.5.4]
* ftsY (lpg2670): cell division membrane protein FtsY [K03110]
* tatB (lpg2906): sec-independent protein translocase TatB [K03117]
* tatC (lpg2930): sec-independent (periplasmic) protein translocase protein TatC [K03118]
* lepB-1 (lpg1871): signal peptidase I (lepB-1) [K03100; EC 3.4.21.89]
* lspA (lpg0938): lipoprotein signal peptidase [K03101; EC 3.4.23.36]
